# O-Antigen repeat unit biosynthesis - Cellulomonas sp. PSBB021
KEGG pathway cez00542
Organism: Cellulomonas sp. PSBB021 (Prokaryotes > Bacteria > Actinomycetota > Cellulomonas)
Projected from a reference pathway through KEGG orthologs, so not all of it need apply to this organism.
Class: Metabolism > Glycan biosynthesis and metabolism

O-antigen is a repetitive glycan polymer synthesized as the most variable part in the lipopolysaccharide (LPS) biosynthesis (map00541). Structural diversity of O-antigen repeat units results from genetic diversity as summarized here for completely sequenced Escherichia coli genomes, many of which are for pathogenic strains.

## Genes
CBP52_00840: undecaprenyl-phosphate alpha-N-acetylglucosaminyl 1-phosphate transferase [K02851; EC 2.7.8.33, 2.7.8.35]
